1262878.0 (lanl/friendlyNets): Glycolysis / Gluconeogenesis
Organism: Eubacterium sp. CAG:115
11 reactions and 16 genes.
The model file names no subsystems; reactions are grouped by the subsystem or pathway that their identifiers have in BiGG, VMH, KEGG or MetaCyc, so a group may be only a fragment of its pathway.

reaction | equation | compartment | EC | gene rule | PMID
rxn00148_c0: ATP:pyruvate 2-O-phosphotransferase | ATP + Pyruvate => ADP + Phosphoenolpyruvate + H+ | cytosol | 2.7.1.40 | CCY73236.1 | -
rxn00459_c0: 2-phospho-D-glycerate hydro-lyase (phosphoenolpyruvate-forming) | 2-Phospho-D-glycerate <=> H2O + Phosphoenolpyruvate | cytosol | 4.2.1.11 | CCY72656.1 | -
rxn00781_c0: D-Glyceraldehyde-3-phosphate:NAD+ oxidoreductase(phosphorylating) | NAD + Phosphate + Glyceraldehyde3-phosphate <=> 1,3-Bisphospho-D-glycerate + NADH + H+ | cytosol | 1.2.1.12, 1.2.1.59 | CCY72865.1 | -
rxn00305_c0: GTP:oxaloacetate carboxy-lyase (adding GTP;phosphoenolpyruvate-forming) | GTP + Oxaloacetate => CO2 + GDP + Phosphoenolpyruvate | cytosol | 4.1.1.32 | CCY74270.1 | -
rxn02380_c0: beta-D-Glucose 6-phosphate ketol-isomerase | beta-D-Glucose 6-phosphate <=> D-fructose-6-phosphate | cytosol | 5.3.1.9 | CCY74466.1 | -
rxn00747_c0: D-glyceraldehyde-3-phosphate aldose-ketose-isomerase | Glyceraldehyde3-phosphate <=> Glycerone-phosphate | cytosol | 5.3.1.1 | CCY72706.1 | -
rxn01106_c0: 2-Phospho-D-glycerate 2,3-phosphomutase | 2-Phospho-D-glycerate <=> 3-Phosphoglycerate | cytosol | 5.4.2.1, 5.4.2.11, 5.4.2.12 | CCY72705.1 | -
rxn00543_c0: Ethanol:NAD+ oxidoreductase | Ethanol + NAD <=> NADH + H+ + Acetaldehyde | cytosol | 1.1.1.1, 1.1.1.71 | CCY73063.1 or CCY74043.1 or CCY73742.1 | -
rxn00011_c0: pyruvate:thiamin diphosphate acetaldehydetransferase (decarboxylating) | Pyruvate + TPP + H+ => 2-Hydroxyethyl-ThPP + CO2 | cytosol | 1.2.4.1, 2.2.1.6, 4.1.1.1 | (CCY73061.1 or CCY75023.1) and (CCY75024.1 or CCY73060.1) | -
rxn00175_c0: Acetate:CoA ligase (AMP-forming) | ATP + CoA + Acetate => PPi + AMP + Acetyl-CoA + H+ | cytosol | 6.2.1.1 | CCY74274.1 | -
rxn01171_c0: D-glucose 1-epimerase | D-Glucose <=> beta-D-Glucose | cytosol | 5.1.3.3 | CCY74304.1 | -

Genes: CCY73236.1, CCY72865.1, CCY74270.1, CCY74466.1, CCY72706.1, CCY72705.1, CCY73063.1, CCY74043.1, CCY73742.1, CCY73061.1, CCY75023.1, CCY75024.1, CCY73060.1, CCY72656.1, CCY74274.1, CCY74304.1